Results_SteadyCom_no_CO2_0.2 (Riemer1818/cattlelyst_models_2021): Reactions with no subsystem (part 9 of 11)
Organism: an organism or community that the file does not name
2026 reactions and 1396 genes.

1496. Deoxyinosine orthophosphate ribosyltransferase (Prxn01985[c0])
   Phosphate + Deoxyinosine <=> HYXN + deoxyribose 1 phosphate  (cytosol)
   Genes: fig|266.10.peg.1217

1497. Inosine ribohydrolase (Prxn01299[c0])
   H2O + Inosine <=> HYXN + D Ribose  (cytosol)
   Genes: fig|266.10.peg.2076

1498. Adenosine ribohydrolase (Prxn00927[c0])
   H2O + Adenosine <=> Adenine + D Ribose  (cytosol)
   Genes: fig|266.10.peg.2076 or fig|266.10.peg.1080

1499. Guanosine ribohydrolase (Prxn01226[c0])
   H2O + Guanosine <=> D Ribose + Guanine  (cytosol)
   Genes: fig|266.10.peg.2076

1500. guanosine phosphate alpha D ribosyltransferase (Prxn01548[c0])
   Phosphate + Guanosine <=> Ribose 1 phosphate + Guanine  (cytosol)
   Genes: fig|266.10.peg.1217

1501. GMP diphosphate 5 phospho alpha D ribosyltransferase (Prxn00915[c0])
   PRPP + Guanine => PPi + H plus + GMP  (cytosol)
   Genes: fig|266.10.peg.811

1502. R08557 (Prxn10770[c0])
   NAD + Choline <=> H plus + NADH + Betaine aldehyde  (cytosol)
   Genes: fig|266.10.peg.1451 or fig|266.10.peg.3258 or fig|266.10.peg.5147 or fig|266.10.peg.158 or fig|266.10.peg.3019 or fig|266.10.peg.2967

1503. catechol oxygen 1 2 oxidoreductase (Prxn04654[c0])
   O2 + 3 Chlorocatechol <=> 2 H plus + 2 Chloro cis cis muconate  (cytosol)
   Genes: fig|266.10.peg.366

1504. L Idonate NAD oxidoreductase (Prxn03953[c0])
   NAD + L Idonate <=> H plus + NADH + 5 Dehydrogluconate  (cytosol)
   Genes: fig|266.10.peg.684 or fig|266.10.peg.684

1505. ATP GMP phosphotransferase (Prxn00239[c0])
   H plus + ATP + GMP <=> ADP + GDP  (cytosol)
   Genes: fig|266.10.peg.2007 or fig|266.10.peg.2007

1506. N acetyl L glutamate 5 semialdehyde NADP plus 5 oxidoreductase phosphrylating (Prxn02465[c0])
   H plus + NADPH + n acetylglutamyl phosphate => Phosphate + NADP + 2 Acetamido 5 oxopentanoate  (cytosol)
   Genes: fig|266.10.peg.3943

1507. ATP D arabinose 5 phosphotransferase (Prxn01148[c0])
   ATP + D Arabinose <=> H plus + ADP + D Arabinose5 phosphate  (cytosol)
   Genes: fig|266.10.peg.3299 or fig|266.10.peg.2510

1508. hydrogen sulfide NADP plus oxidoreductase (Prxn00623[c0])
   3 H2O + 3 NADP + H2S <=> 3 H plus + 3 NADPH + Sulfite  (cytosol)
   Genes: unknown gene and fig|266.10.peg.4201

1509. 3 4 dihydroxyphenylethyleneglycol NAD plus oxidoreductase (Prxn03333[c0])
   NAD + 3 4 Dihydroxyphenylethyleneglycol <=> H plus + NADH + 3 4 Dihydroxymandelaldehyde  (cytosol)
   Genes: fig|266.10.peg.158 or fig|266.10.peg.5147 or fig|266.10.peg.3258 or fig|266.10.peg.2967 or fig|266.10.peg.3019

1510. R08190 (Prxn11725[c0])
   H2O + 11Z 14Z Icosadienoyl CoA <=> 2 H plus + CoA + Icosadienoic acid  (cytosol)
   Genes: fig|266.10.peg.2615

1511. urea 1 carboxylate amidohydrolase (Prxn00002[c0])
   3 H plus + H2O + Allophanate => 2 CO2 + 2 NH3  (cytosol)
   Genes: (fig|266.10.peg.3054 or fig|266.10.peg.4443) and (fig|266.10.peg.4442 or fig|266.10.peg.3054)

1512. 1 2 Carboxyphenylamino 1 deoxy D ribulose 5 phosphate carboxy lyasecyclizing (Prxn02507[c0])
   H plus + 1 2 carboxyphenylamino 1 deoxyribulose 5 phosphate => H2O + CO2 + Indoleglycerol phosphate  (cytosol)
   Genes: fig|266.10.peg.4343

1513. L serine hydro lyase adding 1 C indol 3 ylglycerol 3 phosphate L tryptophan and glyceraldehyde 3 phosphate forming (Prxn01964[c0])
   L Serine + Indoleglycerol phosphate => H2O + Glyceraldehyde3 phosphate + L Tryptophan  (cytosol)
   Genes: (fig|266.10.peg.3065 and fig|266.10.peg.3837) or fig|266.10.peg.3819

1514. Pyridoxal 5 phosphate synthase (Prxn05144[c0])
   D Ribulose5 phosphate + Glyceraldehyde3 phosphate + L Glutamine => H plus + Phosphate + 3 H2O + L Glutamate + Pyridoxal phosphate  (cytosol)
   Genes: unknown gene

1515. 3 Phosphoserine 2 oxoglutarate aminotransferase (Prxn02914[c0])
   2 Oxoglutarate + phosphoserine <=> L Glutamate + 3 Phosphonooxypyruvate  (cytosol)
   Genes: fig|266.10.peg.766

1516. 7 8 dihydropteroate L glutamate ligase ADP forming (Prxn01603[c0])
   Dihydropteroate + ATP + L Glutamate => H plus + ADP + Phosphate + Dihydrofolate  (cytosol)
   Genes: fig|266.10.peg.1166 and fig|266.10.peg.1166

1517. Ferredoxin NADP plus oxidoreductase (Prxn05937[c0])
   H plus + NADP + Reducedferredoxin <=> NADPH + Oxidizedferredoxin  (cytosol)
   Genes: fig|266.10.peg.4204

1518. isoheptadecanoyl phosphatidate cytidylyltransferase (Prxn10220[c0])
   CTP + 1 2 diisoheptadecanoyl sn glycerol 3 phosphate <=> PPi + H plus + CDP 1 2 diisoheptadecanoylglycerol  (cytosol)
   Genes: fig|266.10.peg.2071 or fig|266.10.peg.3778

1519. trans Octodec 2 enoyl ACP NAD plus oxidoreductase A specific (Prxn05464[c0])
   H plus + NADH + trans Octodec 2 enoyl ACP => NAD + Octodecanoyl ACP  (cytosol)
   Genes: fig|266.10.peg.3950 or fig|266.10.peg.813

1520. FADH2 NAD plus oxidoreductase (Prxn08458[c0])
   2 H plus + NADH + FAD <=> NAD + FADH2  (cytosol)
   Genes: fig|266.10.peg.267

1521. Lysophospholipase L1 2 acylglycerophosphoglycerol n C18 1 periplasm (Prxn08816[c0])
   H2O + 1 Acyl sn glycero 3 phosphoglycerol octadec 11 enoyl <=> H plus + octadecenoate + Glycerophosphoglycerol  (cytosol)
   Genes: fig|266.10.peg.1517

1522. N R 4 Phosphopantothenoyl L cysteine carboxy lyase (Prxn02341[c0])
   H plus + R 4 Phosphopantothenoyl L cysteine => CO2 + Phosphopantetheine  (cytosol)
   Genes: fig|266.10.peg.2036 and fig|266.10.peg.2036

1523. ATP pantetheine 4 phosphate adenylyltransferase (Prxn02175[c0])
   ATP + Phosphopantetheine <=> PPi + Dephospho CoA  (cytosol)
   Genes: fig|266.10.peg.3634

1524. ATP dephospho CoA 3 phosphotransferase (Prxn00100[c0])
   ATP + Dephospho CoA => H plus + ADP + CoA  (cytosol)
   Genes: fig|266.10.peg.2578

1525. Adenosine aminohydrolase (Prxn01137[c0])
   H plus + H2O + Adenosine => NH3 + Inosine  (cytosol)
   Genes: fig|266.10.peg.4996

1526. hydroxypyruvate carboxy lyase glycolaldehyde forming (Prxn01014[c0])
   H plus + Hydroxypyruvate <=> CO2 + Glycolaldehyde  (cytosol)
   Genes: fig|266.10.peg.3255 or fig|266.10.peg.4897 or fig|266.10.peg.5013 or fig|266.10.peg.443 or fig|266.10.peg.4899 or fig|266.10.peg.5012

1527. 2 amino 4 hydroxy 6 D erythro 1 2 3 trihydroxypropyl 7 8 dihydropteridine glycolaldehyde lyase (Prxn02504[c0])
   Dihydroneopterin <=> Glycolaldehyde + 6 hydroxymethyl dihydropterin  (cytosol)
   Genes: fig|266.10.peg.1198

1528. 2 amino 4 hydroxy 6 hydroxymethyl 7 8 dihydropteridine 4 aminobenzoate 2 amino 4 hydroxydihydropteridine 6 methenyltransferase (Prxn02200[c0])
   ABEE + 6 hydroxymethyl dihydropterin <=> Dihydropteroate + H2O  (cytosol)
   Genes: fig|266.10.peg.1197 or fig|266.10.peg.5002

1529. Lysophospholipase L1 2 acylglycerophosphotidate n C14 0 periplasm (Prxn08797[c0])
   H2O + 1 tetradecanoyl sn glycerol 3 phosphate <=> H plus + Glycerol 3 phosphate + Myristic acid  (cytosol)
   Genes: fig|266.10.peg.1517

1530. R04649 (Prxn06759[c0])
   CMP N acetylneuraminate + GM1 <=> H plus + CMP + GD1b  (cytosol)
   Genes: fig|266.10.peg.1348

1531. protoheme ferro lyase protoporphyrin forming (Prxn00224[c0])
   Protoporphyrin + Fe2 plus <=> 2 H plus + Heme  (cytosol)
   Genes: fig|266.10.peg.2297

1532. ATP dTMP phosphotransferase (Prxn01513[c0])
   H plus + ATP + dTMP <=> ADP + dTDP  (cytosol)
   Genes: fig|266.10.peg.4338

1533. ATP dTDP phosphotransferase (Prxn01512[c0])
   ATP + dTDP <=> ADP + TTP  (cytosol)
   Genes: fig|266.10.peg.1603

1534. dTTP alpha D glucose 1 phosphate thymidylyltransferase (Prxn01675[c0])
   Glucose 1 phosphate + TTP <=> PPi + dTDPglucose  (cytosol)
   Genes: fig|266.10.peg.4545

1535. dTDPglucose 4 6 hydro lyase (Prxn01997[c0])
   dTDPglucose => H2O + dTDP 4 oxo 6 deoxy D glucose  (cytosol)
   Genes: fig|266.10.peg.4543

1536. dTDP 4 dehydro 6 deoxy D glucose 3 5 epimerase (Prxn02000[c0])
   dTDP 4 oxo 6 deoxy D glucose <=> dTDP 4 oxo L rhamnose  (cytosol)
   Genes: fig|266.10.peg.4542

1537. D myo Inositol 1 4 5 trisphosphate 5 phosphohydrolase (Prxn02435[c0])
   H2O + Ins1 4 5P3 <=> H plus + Phosphate + Inositol 1 4 bisphosphate  (cytosol)
   Genes: fig|266.10.peg.1537

1538. CDP diacylglycerol synthetase n C14 0 (Prxn08307[c0])
   CTP + 1 2 ditetradecanoyl sn glycerol 3 phosphate <=> PPi + H plus + CDP 1 2 ditetradecanoylglycerol  (cytosol)
   Genes: fig|266.10.peg.2071 or fig|266.10.peg.3778

1539. D glucose 6 phosphate NADP plus 1 oxidoreductase (Prxn00604[c0])
   NADP + D glucose 6 phosphate <=> H plus + NADPH + 6 phospho D glucono 1 5 lactone  (cytosol)
   Genes: fig|266.10.peg.1391

1540. Lysophospholipase L2 2 acylglycerophosphoglycerol n C16 1 (Prxn08849[c0])
   H2O + 2 Acyl sn glycero 3 phosphoglycerol hexadec 9 enoyl <=> H plus + hexadecenoate + Glycerophosphoglycerol  (cytosol)
   Genes: fig|266.10.peg.1517

1541. 5 methyl trans hex 2 enoyl ACP NAD plus oxidoreductase A specific (Prxn05439[c0])
   H plus + NADH + 5 methyl trans hex 2 enoyl ACP => NAD + 5 methyl hexanoyl ACP  (cytosol)
   Genes: fig|266.10.peg.813 or fig|266.10.peg.3950

1542. 5 methyl hexanoyl ACP malonyl acyl carrier protein C acyltransferase decarboxylating (Prxn05388[c0])
   Malonyl acyl carrierprotein + 5 methyl hexanoyl ACP => CO2 + ACP + 7 methyl 3 oxo octanoyl ACP  (cytosol)
   Genes: fig|266.10.peg.1486 and fig|266.10.peg.3747

1543. 7 methyl 3 oxo octanoyl ACP NADP plus oxidoreductase (Prxn05389[c0])
   H plus + NADPH + 7 methyl 3 oxo octanoyl ACP => NADP + 7 methyl 3 hydroxy octanoyl ACP  (cytosol)
   Genes: unknown gene

1544. 7 methyl 3 hydroxy octanoyl ACP hydro lyase (Prxn05390[c0])
   7 methyl 3 hydroxy octanoyl ACP => H2O + 7 methyl trans oct 2 enoyl ACP  (cytosol)
   Genes: unknown gene

1545. 3 Hydroxy 2 methylpropanoyl CoA hydrolase (Prxn02406[c0])
   H2O + 3 Hydroxyisobutyryl CoA <=> 2 H plus + CoA + 3 Hydroxyisobutyrate  (cytosol)
   Genes: fig|266.10.peg.3639

1546. 5 6 7 8 tetrahydrofolate NADP plus oxidoreductase (Prxn00686[c0])
   NADP + Tetrahydrofolate <=> H plus + NADPH + Dihydrofolate  (cytosol)
   Genes: fig|266.10.peg.5090 or fig|266.10.peg.2171

1547. R05622 (Prxn03898[c0])
   H plus + NADPH + O2 + Benzoate => NADP + cis 1 2 dihydroxybenzoate  (cytosol)
   Genes: fig|266.10.peg.368 or fig|266.10.peg.367

1548. NADPH oxidized thioredoxin oxidoreductase (Prxn05289[c0])
   H plus + NADPH + trdox <=> NADP + trdrd  (cytosol)
   Genes: fig|266.10.peg.5313 or fig|266.10.peg.1816 or fig|266.10.peg.4983 or fig|266.10.peg.1815 or fig|266.10.peg.1911

1549. 2 Deoxyguanosine 5 triphosphate oxydized thioredoxin 2 oxidoreductase (Prxn05234[c0])
   GTP + trdrd => H2O + trdox + dGTP  (cytosol)
   Genes: fig|266.10.peg.5175

1550. O acetyl L homoserine acetate lyase L homocysteine forming (Prxn06078[c0])
   trdrd + H2S2O3 + O Acetyl L homoserine => H plus + trdox + Homocysteine + Acetate + Sulfite  (cytosol)
   Genes: fig|266.10.peg.2241 or fig|266.10.peg.1414

1551. 2 Hydroxybutyrate NAD plus oxidoreductase (Prxn00741[c0])
   NAD + 2 Hydroxybutyrate <=> H plus + NADH + 2 Oxobutyrate  (cytosol)
   Genes: fig|266.10.peg.4847 or fig|266.10.peg.1044 or fig|266.10.peg.702 or fig|266.10.peg.685

1552. 9 methyl 3 oxo decanoyl ACP NADP plus oxidoreductase (Prxn05393[c0])
   H plus + NADPH + 9 methyl 3 oxo decanoyl ACP => NADP + 9 methyl 3 hydroxy decanoyl ACP  (cytosol)
   Genes: unknown gene

1553. 9 methyl 3 hydroxy decanoyl ACP hydro lyase (Prxn05394[c0])
   9 methyl 3 hydroxy decanoyl ACP => H2O + 9 methyl trans dec 2 enoyl ACP  (cytosol)
   Genes: unknown gene

1554. 15 methyl 3 oxo hexa decanoyl ACP NADP plus oxidoreductase (Prxn05405[c0])
   H plus + NADPH + 15 methyl 3 oxo hexa decanoyl ACP => NADP + 15 methyl 3 hydroxy hexa decanoyl ACP  (cytosol)
   Genes: unknown gene

1555. 15 methyl 3 hydroxy hexa decanoyl ACP hydro lyase (Prxn05406[c0])
   15 methyl 3 hydroxy hexa decanoyl ACP => H2O + 15 methyl trans hexa dec 2 enoyl ACP  (cytosol)
   Genes: unknown gene

1556. RXN0 5118c (Prxn08710[c0])
   3 H plus + kdo2 lipid a + ADP L glycero D manno heptose => ADP + heptosyl kdo2 lipidA  (cytosol)
   Genes: unknown gene

1557. RXN0 5061c (Prxn08711[c0])
   ADP L glycero D manno heptose + heptosyl kdo2 lipidA => ADP + heptosyl heptosyl kdo2 lipidA  (cytosol)
   Genes: unknown gene

1558. LPS heptose kinase I LPS core synthesis (Prxn08708[c0])
   ATP + heptosyl heptosyl kdo2 lipidA => 4 H plus + ADP + phospho heptosyl heptosyl kdo2 lipidA  (cytosol)
   Genes: unknown gene

1559. 2C methyl D erythritol 2 4 cyclodiphosphate dehydratase (Prxn05293[c0])
   H plus + NADH + 2 C methyl D erythritol2 4 cyclodiphosphate => H2O + NAD + 1 Hydroxy 2 methyl 2 butenyl 4 diphosphate  (cytosol)
   Genes: unknown gene

1560. 2 Octaprenyl 3 methyl 6 methoxy 1 4 benzoquinone NADPH2 oxygen oxidoreductase (Prxn04139[c0])
   H plus + NADPH + O2 + 2 Octaprenyl 3 methyl 6 methoxy 1 4 benzoquinone => H2O + NADP + 2 Octaprenyl 3 methyl 5 hydroxy 6 methoxy 1 4 benzoquinone  (cytosol)
   Genes: unknown gene

1561. 10 methyl 3 oxo dodecanoyl ACP NADP plus oxidoreductase (Prxn05372[c0])
   H plus + NADPH + 10 methyl 3 oxo dodecanoyl ACP => NADP + 10 methyl 3 hydroxy dodecanoyl ACP  (cytosol)
   Genes: unknown gene

1562. 10 methyl 3 hydroxy dodecanoyl ACP hydro lyase (Prxn05373[c0])
   10 methyl 3 hydroxy dodecanoyl ACP => H2O + 10 methyl trans dodec 2 enoyl ACP  (cytosol)
   Genes: unknown gene

1563. 4 methyl 3 oxo hexanoyl ACP NADP plus oxidoreductase (Prxn05360[c0])
   H plus + NADPH + 4 methyl 3 oxo hexanoyl ACP => NADP + 4 methyl 3 hydroxy hexanoyl ACP  (cytosol)
   Genes: unknown gene

1564. 4 methyl 3 hydroxy hexanoyl ACP hydro lyase (Prxn05361[c0])
   4 methyl 3 hydroxy hexanoyl ACP => H2O + 4 methyl trans hex 2 enoyl ACP  (cytosol)
   Genes: unknown gene

1565. 1 4 dihydroxy 2 naphthoate octaprenyltransferase (Prxn05267[c0])
   PPi + H plus + NADH + CO2 + 2dmmq7 => NAD + 1 4 Dihydroxy 2 naphthoate + all trans Heptaprenyl diphosphate  (cytosol)
   Genes: unknown gene

1566. 1 4 dihydroxy 2 naphthoate octaprenyltransferase (Prxn08333[c0])
   1 4 Dihydroxy 2 naphthoate + Farnesylfarnesylgeraniol => PPi + CO2 + 2 Demethylmenaquinol 8  (cytosol)
   Genes: unknown gene

1567. R05611 (Prxn12008[c0])
   Isopentenyldiphosphate + all trans Heptaprenyl diphosphate => PPi + H plus + Farnesylfarnesylgeraniol  (cytosol)
   Genes: unknown gene

1568. rhamnosyltransferase I LPS core biosynthesis (Prxn09225[c0])
   4 H plus + dTDP rhamnose + kdo phospho heptosyl phospho heptosyl heptosyl kdo2 lipidA => dTDP + inner core oligosaccharide lipid A  (cytosol)
   Genes: unknown gene

1569. 2 3 Dihydroxy 3 methylbutanoate NADP plus oxidoreductase isomerizing (Prxn02186[c0])
   H plus + NADPH + ALCTT => NADP + 2 3 Dihydroxy isovalerate  (cytosol)
   Genes: unknown gene

1570. 2 3 Dihydroxy 3 methylbutanoate hydro lyase (Prxn00898[c0])
   2 3 Dihydroxy isovalerate => H2O + 3 Methyl 2 oxobutanoate  (cytosol)
   Genes: fig|266.10.peg.3776 or fig|266.10.peg.1170

1571. 5 10 Methylenetetrahydrofolate 3 methyl 2 oxobutanoate hydroxymethyltransferase (Prxn00912[c0])
   H2O + 3 Methyl 2 oxobutanoate + 5 10 Methylenetetrahydrofolate <=> Tetrahydrofolate + 2 Dehydropantoate  (cytosol)
   Genes: fig|266.10.peg.3941 or fig|266.10.peg.2479

1572. 10 Formyltetrahydrofolate 5 phosphoribosyl 5 amino 4 imidazolecarboxamide formyltransferase (Prxn03137[c0])
   10 Formyltetrahydrofolate + AICAR <=> Tetrahydrofolate + FAICAR  (cytosol)
   Genes: fig|266.10.peg.2479 and fig|266.10.peg.2479

1573. Tetrahydrofolate L glutamate gamma ligase ADP forming (Prxn00689[c0])
   ATP + L Glutamate + Tetrahydrofolate => H plus + ADP + Phosphate + THF L glutamate  (cytosol)
   Genes: fig|266.10.peg.1166 and fig|266.10.peg.1166

1574. 8 methyl 3 oxo decanoyl ACP NADP plus oxidoreductase (Prxn05368[c0])
   H plus + NADPH + 8 methyl 3 oxo decanoyl ACP => NADP + 8 methyl 3 hydroxy decanoyl ACP  (cytosol)
   Genes: unknown gene

1575. 8 methyl 3 hydroxy decanoyl ACP hydro lyase (Prxn05369[c0])
   8 methyl 3 hydroxy decanoyl ACP => H2O + 8 methyl trans dec 2 enoyl ACP  (cytosol)
   Genes: unknown gene

1576. Phospholipase A2 phosphatidate n C18 0 periplasm (Prxn09149[c0])
   2 H plus + ocdca + 1 octadecanoyl sn glycerol 3 phosphate => H2O + 1 2 dioctadecanoyl sn glycerol 3 phosphate  (cytosol)
   Genes: unknown gene

1577. 5 methyl 3 oxo hexanoyl ACP NADP plus oxidoreductase (Prxn05385[c0])
   H plus + NADPH + 5 methyl 3 oxo hexanoyl ACP => NADP + 5 methyl 3 hydroxy hexanoyl ACP  (cytosol)
   Genes: unknown gene

1578. 5 methyl 3 hydroxy hexanoyl ACP hydro lyase (Prxn05386[c0])
   5 methyl 3 hydroxy hexanoyl ACP => H2O + 5 methyl trans hex 2 enoyl ACP  (cytosol)
   Genes: unknown gene

1579. 14 methyl 3 oxo hexa decanoyl ACP NADP plus oxidoreductase (Prxn05380[c0])
   H plus + NADPH + 14 methyl 3 oxo hexa decanoyl ACP => NADP + 14 methyl 3 hydroxy hexa decanoyl ACP  (cytosol)
   Genes: unknown gene

1580. 14 methyl 3 hydroxy hexa decanoyl ACP hydro lyase (Prxn05381[c0])
   14 methyl 3 hydroxy hexa decanoyl ACP => H2O + 14 methyl trans hexa dec 2 enoyl ACP  (cytosol)
   Genes: unknown gene

1581. nitric-oxide:ferricytochrome-c oxidoreductase (Prxn00567[c0])
   H plus + Nitrite + Cytochrome c2 plus => H2O + NO + Cytochrome c3 plus  (cytosol)

1582. nitrous-oxide:ferricytochrome-c oxidoreductase (Prxn05801mod[c0])
   2 NO + Cytochrome c2 plus <=> H2O + Cytochrome c3 plus  (cytosol)

1583. 2,3,4,5-tetrahydrodipicolinate:NAD+ 4-oxidoreductase (Prxn39451[c0])
   H2O + NAD + tetrahydrodipicolinate <=> H plus + NADH + (2S,4S)-4-Hydroxy-2,3,4,5-tetrahydrodipicolinate  (cytosol)

1584. carboxyspermidine:NADP+ oxidoreductase (Prxn15947[c0])
   H plus + NADPH + Putrescine + L Aspartate4 semialdehyde <=> H2O + NADP + Carboxyspermidine  (cytosol)

1585. carboxyspermidine carboxy-lyase (spermidine-forming) (Prxn15949[c0])
   H plus + Carboxyspermidine => CO2 + Spermidine  (cytosol)

1586. (S)-dihydroorotate:NAD+ oxidoreductase (Prxn01361[c0])
   NAD + S Dihydroorotate <=> H plus + NADH + Orotate  (cytosol)

1587. ATP:ribose-1,5-bisphosphate phosphotransferase (Prxn04651[c0])
   H plus + ATP + XMP <=> ADP + PRPP  (cytosol)

1588. 1 5 phospho D ribosyl ATP diphosphate phospho alpha D ribosyl transferase (Prxn00789[c0])
   ATP + PRPP => PPi + H plus + Phosphoribosyl ATP  (cytosol)
   Genes: unknown gene and fig|266.10.peg.1423

1589. (Mitochondrial) 3-oxoacyl-[acyl-carrier-protein] reductase (Prxn30175[c0])
   H plus + NADPH + 3-Oxostearoyl-[acp] <=> NADP + 3-Hydroxystearoyl-[acp]  (cytosol)

1590. 3-hydroxyacyl-thioester dehydratase (Prxn30140[c0])
   3-Hydroxystearoyl-[acp] <=> H2O + 2E Octadecenoyl acp  (cytosol)

1591. precorrin-3A,NADH:oxygen oxidoreductase (20-hydroxylating) (Prxn03532[c0])
   2 H plus + NADH + O2 + Precorrin 3A => H2O + Precorrin 3B  (cytosol)

1592. precorrin-6Y:NADP+ oxidoreductase (Prxn03492[c0])
   NADP + Precorrin 6B <=> 2 H plus + NADPH + Precorrin 6A  (cytosol)

1593. Phosphoribosyl ATP pyrophosphohydrolase (Prxn02834[c0])
   H2O + Phosphoribosyl ATP => PPi + 2 H plus + Phosphoribosyl AMP  (cytosol)
   Genes: fig|266.10.peg.1459 and (fig|266.10.peg.1904 or fig|266.10.peg.1039)

1594. 1 5 phospho D ribosyl AMP 1 6 hydrolase (Prxn02835[c0])
   H2O + Phosphoribosyl AMP <=> phosphoribosylformiminoaicar phosphate  (cytosol)
   Genes: ((fig|266.10.peg.1039 or fig|266.10.peg.1904) and fig|266.10.peg.1459) or fig|266.10.peg.4650

1595. Orotidine 5 phosphate diphosphate phospho alpha D ribosyl transferase (Prxn01362[c0])
   PRPP + Orotate => PPi + H plus + Orotidylic acid  (cytosol)
   Genes: fig|266.10.peg.3626 or fig|266.10.peg.2010

1596. AMP diphosphate phospho D ribosyltransferase (Prxn00139[c0])
   Adenine + PRPP => PPi + H plus + AMP  (cytosol)
   Genes: fig|266.10.peg.3219

1597. 5 phosphoribosylamine diphosphate phospho alpha D ribosyltransferase glutamate amidating (Prxn00790[c0])
   H2O + PRPP + L Glutamine => PPi + H plus + L Glutamate + 5 Phosphoribosylamine  (cytosol)
   Genes: fig|266.10.peg.2010 or fig|266.10.peg.4345

1598. O Phospho 4 hydroxy L threonine 2 oxoglutarate aminotransferase (Prxn03445[c0])
   2 Oxoglutarate + 4 Phosphonooxy threonine <=> L Glutamate + 2 Oxo 3 hydroxy 4 phosphobutanoate  (cytosol)
   Genes: fig|266.10.peg.766

1599. N-succinyldiaminopimelate aminotransferase (Prxn03087[c0])
   2 Oxoglutarate + N Succinyl L 2 6 diaminopimelate <=> L Glutamate + N Succinyl L 2 amino 6 oxopimelate  (cytosol)

1600. beta-alanine:2-oxoglutarate aminotransferase (Prxn00657[c0])
   beta Alanine + 2 Oxoglutarate <=> L Glutamate + 3 Oxopropanoate  (cytosol)

1601. L-glutamine:D-fructose-6-phosphate isomerase (deaminating) (Prxn00555[c0])
   D fructose 6 phosphate + L Glutamine <=> L Glutamate + D Glucosamine phosphate  (cytosol)

1602. D glucosamine 6 phosphate aminohydrolase ketol isomerizing (Prxn00552[c0])
   H2O + D Glucosamine phosphate => NH3 + D fructose 6 phosphate  (cytosol)
   Genes: fig|266.10.peg.2408

1603. D glucose 6 phosphate aldose ketose isomerase (Prxn00558[c0])
   D glucose 6 phosphate <=> D fructose 6 phosphate  (cytosol)
   Genes: fig|266.10.peg.1393

1604. D Glucosamine 1 phosphate 1 6 phosphomutase (Prxn01485[c0])
   D Glucosamine1 phosphate <=> D Glucosamine phosphate  (cytosol)
   Genes: fig|266.10.peg.1196

1605. Succinyl CoA 2 3 4 5 tetrahydropyridine 2 6 dicarboxylate N succinyltransferase (Prxn03031[c0])
   CoA + N Succinyl L 2 amino 6 oxopimelate <=> H2O + Succinyl CoA + tetrahydrodipicolinate  (cytosol)
   Genes: fig|266.10.peg.2369 or fig|266.10.peg.2369

1606. Succinyl CoA L homoserine O succinyltransferase (Prxn01304[c0])
   Succinyl CoA + L Homoserine => CoA + O Succinyl L homoserine  (cytosol)
   Genes: fig|266.10.peg.3657

1607. O4 succinyl L homoserine hydrogen sulfide S 3 amino 3 carboxypropyltransferase (Prxn05957[c0])
   H2S + O Succinyl L homoserine => Succinate + Homocysteine  (cytosol)
   Genes: fig|266.10.peg.1414 or fig|266.10.peg.2241

1608. N Succinyl LL 2 6 diaminoheptanedioate amidohydrolase (Prxn01973[c0])
   H2O + N Succinyl L 2 6 diaminopimelate <=> Succinate + LL 2 6 Diaminopimelate  (cytosol)
   Genes: fig|266.10.peg.3683

1609. LL 2 6 Diaminoheptanedioate 2 epimerase (Prxn01974[c0])
   LL 2 6 Diaminopimelate <=> meso 2 6 Diaminopimelate  (cytosol)
   Genes: fig|266.10.peg.1352

1610. UDP N acetylmuramoyl L alanyl D glutamate L meso 2 6 diaminoheptanedioate gamma ligase ADP forming (Prxn02011[c0])
   ATP + meso 2 6 Diaminopimelate + UDP N acetylmuramoyl L alanyl D glutamate => H plus + ADP + Phosphate + UDP N acetylmuramoyl L alanyl D gamma glutamyl meso 2 6 diaminopimelate  (cytosol)
   Genes: unknown gene

1611. UDP N acetylmuramoyl L alanyl D glutamyl meso 2 6 diaminoheptanedioate D alanyl D alanine ligaseADP forming (Prxn03164[c0])
   ATP + Ala + UDP N acetylmuramoyl L alanyl D gamma glutamyl meso 2 6 diaminopimelate => H plus + ADP + Phosphate + UDP N acetylmuramoyl L alanyl D glutamyl 6 carboxy L lysyl D alanyl D alanine  (cytosol)
   Genes: unknown gene

1612. Trimethylaminoacetate L homosysteine S methyltransferase (Prxn02028[c0])
   BET + Homocysteine => L Methionine + Dimethylglycine  (cytosol)
   Genes: fig|266.10.peg.2026

1613. O Succinyl L homoserine succinate lyase deaminating 2 oxobutanoate forming (Prxn00740[c0])
   H2O + O Succinyl L homoserine => H plus + NH3 + Succinate + 2 Oxobutyrate  (cytosol)
   Genes: fig|266.10.peg.678

1614. 2R 3S 3 methylmalate NAD plus oxidoreductase (Prxn00735[c0])
   NADH + CO2 + 2 Oxobutyrate <=> NAD + D erythro 3 Methylmalate  (cytosol)
   Genes: fig|266.10.peg.1306

1615. XMP pyrophosphate phosphoribosyltransferase (Prxn01544[c0])
   XAN + PRPP => PPi + H plus + XMP  (cytosol)
   Genes: fig|266.10.peg.811

1616. Xanthosine 5 phosphate phosphohydrolase (Prxn01961[c0])
   H2O + XMP => Phosphate + Xanthosine  (cytosol)
   Genes: fig|266.10.peg.3723

1617. Xanthosine orthophosphate ribosyltransferase (Prxn01649[c0])
   Phosphate + Xanthosine <=> Ribose 1 phosphate + XAN  (cytosol)
   Genes: fig|266.10.peg.1217

1618. Adenosine phosphate alpha D ribosyltransferase (Prxn01138[c0])
   Phosphate + Adenosine <=> Ribose 1 phosphate + Adenine  (cytosol)
   Genes: fig|266.10.peg.1217

1619. ATP 3 dephospho CoA 5 triphosphoribosyltransferase (Prxn09320[c0])
   ATP + Dephospho CoA <=> Adenine + 2 5 triphosphoribosyl 3 dephospho CoA  (cytosol)
   Genes: fig|266.10.peg.4995

1620. N 5 Phospho D ribosylanthranilate pyrophosphate phosphoribosyl transferase (Prxn00791[c0])
   Anthranilate + PRPP => PPi + H plus + N 5 phosphoribosyl anthranilate  (cytosol)
   Genes: fig|266.10.peg.4345

1621. N 5 Phospho beta D ribosylanthranilate ketol isomerase (Prxn02508[c0])
   N 5 phosphoribosyl anthranilate <=> 1 2 carboxyphenylamino 1 deoxyribulose 5 phosphate  (cytosol)
   Genes: fig|266.10.peg.3839

1622. Nicotinate D ribonucleotide diphosphate phosphoribosyltransferase (Prxn01265[c0])
   PPi + Nicotinate ribonucleotide <=> PRPP + Niacin  (cytosol)
   Genes: fig|266.10.peg.807

1623. 5 fluorouridine monophosphate diphosphate phospho alpha D ribosyl transferase (Prxn11759[c0])
   PRPP + 5 FU <=> PPi + 5 Fluorouridine monophosphate  (cytosol)
   Genes: fig|266.10.peg.2010

1624. IMP 1 2 hydrolase decyclizing (Prxn00832[c0])
   H2O + IMP <=> FAICAR  (cytosol)
   Genes: fig|266.10.peg.2479 and fig|266.10.peg.2479

1625. all trans octaprenyl diphosphate 4 hydroxybenzoate 3 octaprenyltransferase (Prxn03893[c0])
   4 Hydroxybenzoate + Farnesylfarnesylgeraniol => PPi + H plus + 3 Octaprenyl 4 hydroxybenzoate  (cytosol)
   Genes: fig|266.10.peg.4171

1626. heptosyltransferase III LPS core synthesis (Prxn08712[c0])
   ADP L glycero D manno heptose + phospho heptosyl heptosyl kdo2 lipidA => ADP + heptosyl phospho heptosyl heptosyl kdo2 lipidA  (cytosol)
   Genes: unknown gene

1627. LPS heptose kinase II LPS core synthesis (Prxn08709[c0])
   ATP + heptosyl phospho heptosyl heptosyl kdo2 lipidA => H plus + ADP + phospho heptosyl phospho heptosyl heptosyl kdo2 lipidA  (cytosol)
   Genes: unknown gene

1628. 3 deoxy D manno octulosonic acid transferase III LPS core biosynthesis (Prxn08954[c0])
   CMP KDO + phospho heptosyl phospho heptosyl heptosyl kdo2 lipidA => H plus + CMP + kdo phospho heptosyl phospho heptosyl heptosyl kdo2 lipidA  (cytosol)
   Genes: unknown gene

1629. 2 Deoxyadenosine 5 diphosphate oxidized thioredoxin 2 oxidoreductase (Prxn05231[c0])
   ADP + trdrd => H2O + trdox + dADP  (cytosol)
   Genes: fig|266.10.peg.2155 and fig|266.10.peg.2154 and fig|266.10.peg.2156

1630. 2 Deoxyuridine 5 triphosphate oxydized thioredoxin 2 oxidoreductase (Prxn05236[c0])
   trdrd + UTP => H2O + trdox + dUTP  (cytosol)
   Genes: fig|266.10.peg.5175

1631. 2 Deoxyguanosine 5 diphosphate oxidized thioredoxin 2 oxidoreductase (Prxn05233[c0])
   GDP + trdrd => H2O + trdox + dGDP  (cytosol)
   Genes: fig|266.10.peg.2156 and fig|266.10.peg.2154 and fig|266.10.peg.2155

1632. hydrogen peroxide reductase thioredoxin (Prxn09296[c0])
   H2O2 + trdrd => 2 H2O + trdox  (cytosol)
   Genes: fig|266.10.peg.2557

1633. 2 Deoxyadenosine 5 triphosphate oxydized thioredoxin 2 oxidoreductase (Prxn05232[c0])
   ATP + trdrd => H2O + trdox + dATP  (cytosol)
   Genes: fig|266.10.peg.5175

1634. 2 Deoxyuridine 5 diphosphate oxidized thioredoxin 2 oxidoreductase (Prxn06075[c0])
   UDP + trdrd => H2O + trdox + dUDP  (cytosol)
   Genes: fig|266.10.peg.2156 and fig|266.10.peg.2154 and fig|266.10.peg.2155

1635. Glycerophosphodiester phosphodiesterase (Prxn08669[c0])
   H2O + Glycerophosphoglycerol => H plus + Glycerol 3 phosphate + Glycerol  (cytosol)
   Genes: fig|266.10.peg.2497 or fig|266.10.peg.4764

1636. isopentadecanoyl CDPdiacylglycerol sn glycerol 3 phosphate 3 phosphatidyltransferase (Prxn10262[c0])
   Glycerol 3 phosphate + CDP 1 2 diisopentadecanoylglycerol <=> CMP + Diisopentadecanoylphosphatidylglycerophosphate  (cytosol)
   Genes: fig|266.10.peg.5122

1637. isopentadecanoyl Phosphatidylglycerophosphate phosphohydrolase (Prxn10268[c0])
   H2O + Diisopentadecanoylphosphatidylglycerophosphate => H plus + Phosphate + Diisopentadecanoylphosphatidylglycerol  (cytosol)
   Genes: fig|266.10.peg.2860

1638. sn glycerol 3 phosphate ubiquinone 8 oxidoreductase (Prxn08556[c0])
   Ubiquinone 8 + Glycerol 3 phosphate => Ubiquinol 8 + Glycerone phosphate  (cytosol)
   Genes: fig|266.10.peg.3547

1639. anteisopentadecanoyl CDPdiacylglycerol sn glycerol 3 phosphate 3 phosphatidyltransferase (Prxn10263[c0])
   Glycerol 3 phosphate + CDP 1 2 dianteisopentadecanoylglycerol <=> CMP + Dianteisopentadecanoylphosphatidylglycerophosphate  (cytosol)
   Genes: fig|266.10.peg.5122

1640. anteisopentadecanoyl Phosphatidylglycerophosphate phosphohydrolase (Prxn10269[c0])
   H2O + Dianteisopentadecanoylphosphatidylglycerophosphate => H plus + Phosphate + Dianteisopentadecanoylphosphatidylglycerol  (cytosol)
   Genes: fig|266.10.peg.2860

1641. Phosphatidylglycerol synthase n C16 0 (Prxn09111[c0])
   Glycerol 3 phosphate + CDP 1 2 dihexadecanoylglycerol <=> CMP + Phosphatidylglycerophosphate dihexadecanoyl  (cytosol)
   Genes: fig|266.10.peg.5122

1642. phosphatidylglycerol phosphate phosphatase periplasm n C16 0 (Prxn09104[c0])
   H2O + Phosphatidylglycerophosphate dihexadecanoyl => H plus + Phosphate + Phosphatidylglycerol dihexadecanoyl  (cytosol)
   Genes: fig|266.10.peg.2860

1643. Phosphatidylglycerol synthase n C18 1 (Prxn09114[c0])
   Glycerol 3 phosphate + CDP 1 2 dioctadec 11 enoylglycerol <=> CMP + Phosphatidylglycerophosphate dioctadec 11 enoyl  (cytosol)
   Genes: fig|266.10.peg.5122

1644. phosphatidylglycerol phosphate phosphatase periplasm n C18 1 (Prxn09107[c0])
   H2O + Phosphatidylglycerophosphate dioctadec 11 enoyl => H plus + Phosphate + Phosphatidylglycerol dioctadec 11 enoyl  (cytosol)
   Genes: fig|266.10.peg.2860

1645. isohexadecanoyl CDPdiacylglycerol sn glycerol 3 phosphate 3 phosphatidyltransferase (Prxn10264[c0])
   CDP 1 2 diisohexadecanoylglycerol + Glycerol 3 phosphate <=> CMP + Diisohexadecanoylphosphatidylglycerophosphate  (cytosol)
   Genes: fig|266.10.peg.5122

1646. isohexadecanoyl Phosphatidylglycerophosphate phosphohydrolase (Prxn10270[c0])
   H2O + Diisohexadecanoylphosphatidylglycerophosphate => H plus + Phosphate + Diisohexadecanoylphosphatidylglycerol  (cytosol)
   Genes: fig|266.10.peg.2860

1647. glycerol 3 phosphate dehydrogenase menaquinone 8 (Prxn08557[c0])
   Glycerol 3 phosphate + Menaquinone 8 => Glycerone phosphate + Menaquinol 8  (cytosol)
   Genes: fig|266.10.peg.3547

1648. Phosphatidylglycerol synthase n C18 0 (Prxn09113[c0])
   Glycerol 3 phosphate + CDP 1 2 dioctadecanoylglycerol <=> CMP + Phosphatidylglycerophosphate dioctadecanoyl  (cytosol)
   Genes: fig|266.10.peg.5122

1649. phosphatidylglycerol phosphate phosphatase periplasm n C18 0 (Prxn09106[c0])
   H2O + Phosphatidylglycerophosphate dioctadecanoyl => H plus + Phosphate + Phosphatidylglycerol dioctadecanoyl  (cytosol)
   Genes: fig|266.10.peg.2860

1650. stearoyl cardiolipin synthase (Prxn10336[c0])
   2 Phosphatidylglycerol dioctadecanoyl => Glycerol + Stearoylcardiolipin B subtilis  (cytosol)
   Genes: unknown gene

1651. Phosphatidylglycerol synthase n C14 1 (Prxn09110[c0])
   Glycerol 3 phosphate + CDP 1 2 ditetradec 7 enoylglycerol <=> CMP + Phosphatidylglycerophosphate ditetradec 7 enoyl  (cytosol)
   Genes: fig|266.10.peg.5122

1652. phosphatidylglycerol phosphate phosphatase periplasm n C14 1 (Prxn09103[c0])
   H2O + Phosphatidylglycerophosphate ditetradec 7 enoyl => H plus + Phosphate + Phosphatidylglycerol ditetradec 7 enoyl  (cytosol)
   Genes: fig|266.10.peg.2860

1653. CTP sn glycerol 3 phosphate cytidylyltransferase (Prxn00621[c0])
   CTP + Glycerol 3 phosphate <=> PPi + CDPglycerol  (cytosol)
   Genes: fig|266.10.peg.3396

1654. anteisoheptadecanoyl CDPdiacylglycerol sn glycerol 3 phosphate 3 phosphatidyltransferase (Prxn10260[c0])
   Glycerol 3 phosphate + CDP 1 2 dianteisoheptadecanoylglycerol <=> CMP + Dianteisoheptadecanoylphosphatidylglycerophosphate  (cytosol)
   Genes: fig|266.10.peg.5122

1655. anteisoheptadecanoyl Phosphatidylglycerophosphate phosphohydrolase (Prxn10266[c0])
   H2O + Dianteisoheptadecanoylphosphatidylglycerophosphate => H plus + Phosphate + Dianteisoheptadecanoylphosphatidylglycerol  (cytosol)
   Genes: fig|266.10.peg.2860

1656. anteisoheptadecanoyl cardiolipin synthase (Prxn10338[c0])
   2 Dianteisoheptadecanoylphosphatidylglycerol => Glycerol + Anteisoheptadecanoylcardiolipin B subtilis  (cytosol)
   Genes: unknown gene

1657. Phosphatidylglycerol synthase n C14 0 (Prxn09109[c0])
   Glycerol 3 phosphate + CDP 1 2 ditetradecanoylglycerol <=> CMP + Phosphatidylglycerophosphate ditetradecanoyl  (cytosol)
   Genes: fig|266.10.peg.5122

1658. phosphatidylglycerol phosphate phosphatase periplasm n C14 0 (Prxn09102[c0])
   H2O + Phosphatidylglycerophosphate ditetradecanoyl => H plus + Phosphate + Phosphatidylglycerol ditetradecanoyl  (cytosol)
   Genes: fig|266.10.peg.2860

1659. anaerobic glycerol 3 phosphate dehydrogenase (Prxn08558[c0])
   Glycerol 3 phosphate + 2 Demethylmenaquinone 8 => Glycerone phosphate + 2 Demethylmenaquinol 8  (cytosol)
   Genes: fig|266.10.peg.3547

1660. isoheptadecanoyl CDPdiacylglycerol sn glycerol 3 phosphate 3 phosphatidyltransferase (Prxn10259[c0])
   Glycerol 3 phosphate + CDP 1 2 diisoheptadecanoylglycerol <=> CMP + Diisoheptadecanoylphosphatidylglycerophosphate  (cytosol)
   Genes: fig|266.10.peg.5122

1661. isoheptadecanoyl Phosphatidylglycerophosphate phosphohydrolase (Prxn10265[c0])
   H2O + Diisoheptadecanoylphosphatidylglycerophosphate => H plus + Phosphate + Diisoheptadecanoylphosphatidylglycerol  (cytosol)
   Genes: fig|266.10.peg.2860

1662. isoheptadecanoyl cardiolipin synthase (Prxn10337[c0])
   2 Diisoheptadecanoylphosphatidylglycerol => Glycerol + Isoheptadecanoylcardiolipin B subtilis  (cytosol)
   Genes: unknown gene

1663. isotetradecanoyl CDPdiacylglycerol sn glycerol 3 phosphate 3 phosphatidyltransferase (Prxn10261[c0])
   Glycerol 3 phosphate + CDP 1 2 diisotetradecanoylglycerol <=> CMP + Diisotetradecanoylphosphatidylglycerophosphate  (cytosol)
   Genes: fig|266.10.peg.5122

1664. isotetradecanoyl Phosphatidylglycerophosphate phosphohydrolase (Prxn10267[c0])
   H2O + Diisotetradecanoylphosphatidylglycerophosphate => H plus + Phosphate + Diisotetradecanoylphosphatidylglycerol  (cytosol)
   Genes: fig|266.10.peg.2860

1665. Phosphatidylglycerol synthase n C12 0 (Prxn09108[c0])
   Glycerol 3 phosphate + CDP 1 2 didodecanoylglycerol <=> CMP + Phosphatidylglycerophosphate didodecanoyl  (cytosol)
   Genes: fig|266.10.peg.5122

1666. phosphatidylglycerol phosphate phosphatase periplasm n C14 0 (Prxn09101[c0])
   H2O + Phosphatidylglycerophosphate didodecanoyl => H plus + Phosphate + Phosphatidylglycerol didodecanoyl  (cytosol)
   Genes: fig|266.10.peg.2860

1667. Phosphatidylglycerol synthase n C16 1 (Prxn09112[c0])
   Glycerol 3 phosphate + CDP 1 2 dihexadec 9 enoylglycerol <=> CMP + Phosphatidylglycerophosphate dihexadec 9 enoyl  (cytosol)
   Genes: fig|266.10.peg.5122

1668. phosphatidylglycerol phosphate phosphatase periplasm n C16 1 (Prxn09105[c0])
   H2O + Phosphatidylglycerophosphate dihexadec 9 enoyl => H plus + Phosphate + Phosphatidylglycerol dihexadec 9 enoyl  (cytosol)
   Genes: fig|266.10.peg.2860

1669. isoheptadecanoyl glycerol 3 phosphate O acyltransferase (Prxn10205[c0])
   Glycerol 3 phosphate + fa11coa => CoA + 1 isoheptadecanoyl sn glycerol 3 phosphate  (cytosol)
   Genes: unknown gene

1670. fatty acid CoA ligase hexadecenoate peroxisomal (Prxn09450[c0])
   ATP + CoA + hexadecenoate => PPi + AMP + Hexadecenoyl CoA  (cytosol)
   Genes: fig|266.10.peg.2644 or fig|266.10.peg.4012 or fig|266.10.peg.4696 or fig|266.10.peg.4579 or fig|266.10.peg.2720 or fig|266.10.peg.3240 or fig|266.10.peg.4628 or fig|266.10.peg.4075 or fig|266.10.peg.3144

1671. 6 Phospho D glucono 1 5 lactone lactonohydrolase (Prxn01476[c0])
   H2O + 6 phospho D glucono 1 5 lactone => H plus + 6 Phospho D gluconate  (cytosol)
   Genes: fig|266.10.peg.1392

1672. 6 Phospho D gluconate hydro lyase2 dehydro 3 deoxy 6 phospho D gluconate forming (Prxn01477[c0])
   6 Phospho D gluconate => H2O + 2 Keto 3 deoxy 6 phosphogluconate  (cytosol)
   Genes: fig|266.10.peg.1388

1673. RXN 3341c (Prxn11040[c0])
   NAD + 6 Phospho D gluconate <=> NADH + CO2 + D Ribulose5 phosphate  (cytosol)
   Genes: fig|266.10.peg.5171

1674. D arabinose 5 phosphate aldose ketose isomerase (Prxn01117[c0])
   D Ribulose5 phosphate => D Arabinose5 phosphate  (cytosol)
   Genes: unknown gene

1675. 6 phospho D gluconate NADP plus 2 oxidoreductase decarboxylating (Prxn01115[c0])
   NADP + 6 Phospho D gluconate => CO2 + NADPH + D Ribulose5 phosphate  (cytosol)
   Genes: fig|266.10.peg.5171

1676. Phosphatidylserine syntase n C14 0 (Prxn09206[c0])
   L Serine + CDP 1 2 ditetradecanoylglycerol => 2 H plus + CMP + phosphatidylserine ditetradecanoyl  (cytosol)
   Genes: fig|266.10.peg.4829

1677. fatty acid CoA ligase octadecenoate (Prxn09448[c0])
   ATP + CoA + octadecenoate => PPi + AMP + Octadecenoyl CoA  (cytosol)
   Genes: fig|266.10.peg.2720 or fig|266.10.peg.2644 or fig|266.10.peg.4579 or fig|266.10.peg.4012 or fig|266.10.peg.4696 or fig|266.10.peg.4075 or fig|266.10.peg.3144 or fig|266.10.peg.4628 or fig|266.10.peg.3240